One subsystem of BV (cumbof/muODE), a genome-scale metabolic model of an organism or community that the file does not name: 4 reactions and 1 gene.

- D-glucose-6-phosphate ⇌ Inositol 3-phosphate in the cytosol. 1D-myo-inositol-3-phosphate lyase (isomerizing) (EC 5.5.1.4), encoded by CP000139_1_2636. KEGG R07324; MetaNetX MNXR101575.
- 6-O-phosphonato-alpha-D-glucopyranose ⇌ Inositol 3-phosphate in the cytosol. 1D-myo-inositol-3-phosphate lyase (isomerizing) (EC 5.5.1.4), encoded by CP000139_1_2636.
- beta-D-Glucose 6-phosphate ⇌ Inositol 3-phosphate in the cytosol. 1D-myo-inositol-3-phosphate lyase (isomerizing) (EC 5.5.1.4), encoded by CP000139_1_2636.
- H2O + D-glucose-6-phosphate → Phosphate + L-Inositol in the cytosol. myo-Inositol Synthesis (EC 5.5.1.4), encoded by CP000139_1_2636.

Subsystem: mycothiol biosynthesis